Glycolysis/gluconeogenesis in Lactobacillus reuteri lpuph
Subsystem of AGORA2 Lactobacillus reuteri lpuph, a genome-scale metabolic model of Lactobacillus reuteri lpuph, version 2.01. It holds 30 reactions and 53 genes.
Reactions are grouped by the subsystem they have in other AGORA2 strains.

1. Acetyl Coenzyme A Synthetase, EC 6.2.1.1
   Acetate + ATP + CoA -> Acetyl-CoA + AMP + Diphosphate  (cytoplasm)
   Rhea 23179; KEGG R00235; MetaNetX MNXR95413

2. pyruvate dehydrogenase (dihydrolipoamide) reversible, EC 2.3.1.12
   S-Acetyldihydrolipoamide + CoA <-> Acetyl-CoA + dihydrolipoamide  (cytoplasm)
   Genes: ECQ_RS0108975
   MetaNetX MNXR55828

3. pyruvate dehydrogenase (dihydrolipoamide dehydrogenase), EC 1.8.1.4
   dihydrolipoamide + NAD+ -> H+ + lipoamide + NADH  (cytoplasm)
   Genes: ECQ_RS0108980 or ECQ_RS0100685
   MetaNetX MNXR55548

4. alpha-D-Hexose 1-phosphate 1,6-phosphomutase
   alpha-D-Hexose 1-phosphate <-> alpha-D-Hexose 6-phosphate  (cytoplasm)
   Genes: ECQ_RS0106595 or WP_003670263.1 or ECQ_RS0108265

5. alcohol dehydrogenase (ethanol), EC 1.1.1.1, 1.1.1.71
   Ethanol + NAD+ <-> Acetaldehyde + H+ + NADH  (cytoplasm)
   Genes: ECQ_RS0102725 or WP_029507463.1 or WP_019253175.1 or WP_003665087.1 or ECQ_RS0102995 or ECQ_RS0106390 or ECQ_RS0105965 or WP_029507463.1 or WP_003665087.1 or WP_019253175.1 or ECQ_RS0102725 or ECQ_RS0105965 or ECQ_RS0106390 or ECQ_RS0102995
   Rhea 25293; KEGG R00754; MetaNetX MNXR95725

6. alcohol dehydrogenase (propanol), EC 1.1.1.1, 1.1.1.2, 1.1.1.202
   H+ + NADH + Propanal -> NAD+ + 1-Propanol  (cytoplasm)

7. Enolase, EC 4.2.1.11
   D-Glycerate 2-phosphate <-> H2O + Phosphoenolpyruvate  (cytoplasm)
   Genes: 863368.3.675_3.peg
   Rhea 10167; KEGG R00658; MetaNetX MNXR97932

8. Pyruvate Kinase, EC 2.7.1.40
   ADP + H+ + Phosphoenolpyruvate -> ATP + Pyruvate  (cytoplasm)
   Genes: 863368.3.902_36.peg
   Rhea 18160; KEGG R00200; MetaNetX MNXR103371

9. L-Lactate Dehydrogenase, EC 1.1.1.27
   L-lactate + NAD+ <-> H+ + NADH + Pyruvate  (cytoplasm)
   Genes: ECQ_RS0101950 or ECQ_RS0101125 or ECQ_RS0109440 or WP_019254147.1 or ECQ_RS0105660 or ECQ_RS0109595 or WP_019254251.1 or WP_019252916.1 or ECQ_RS0110365 or WP_003669420.1 or WP_019253599.1 or ECQ_RS0110365 or WP_019252916.1 or WP_019254251.1 or WP_019253599.1 or WP_003669420.1 or ECQ_RS0105660 or WP_019254147.1 or ECQ_RS0109440 or ECQ_RS0109595 or ECQ_RS0101950 or ECQ_RS0101125
   Rhea 23447; KEGG R00703; MetaNetX MNXR101040

10. phosphoenolpyruvate synthase, EC 2.7.9.2
   ATP + H2O + Pyruvate -> AMP + 2 H+ + Phosphoenolpyruvate + phosphate  (cytoplasm)
   Genes: WP_019254258.1 or ECQ_RS0110430
   MetaNetX MNXR4414

11. fructose-1-phosphate kinase, EC 2.7.1.56
   ATP + D-Fructose 1-phosphate -> ADP + D-Fructose 1,6-bisphosphate + H+  (cytoplasm)
   Genes: WP_029507429.1 or ECQ_RS0101445
   MetaNetX MNXR2301

12. Fructose-Bisphosphate Aldolase, EC 4.1.2.13
   D-Fructose 1,6-bisphosphate <-> Dihydroxyacetone phosphate + Glyceraldehyde 3-phosphate  (cytoplasm)
   Genes: 863368.3.1940_5.peg
   Rhea 14732; KEGG R01068; MetaNetX MNXR99459

13. Triose-Phosphate Isomerase, EC 5.3.1.1
   Dihydroxyacetone phosphate <-> Glyceraldehyde 3-phosphate  (cytoplasm)
   Genes: 863368.3.114_45.peg or 863368.3.1939_45.peg or 863368.3.676_45.peg
   KEGG R01015; MetaNetX MNXR104918

14. Glyceraldehyde-3-Phosphate Dehydrogenase, EC 1.2.1.12, 1.2.1.59
   Glyceraldehyde 3-phosphate + NAD+ + phosphate <-> 3-Phospho-D-glyceroyl phosphate + H+ + NADH  (cytoplasm)
   Genes: 863368.3.678_11.peg
   Rhea 10303; KEGG R01061; MetaNetX MNXR100040

15. Acylphosphatase, EC 3.6.1.7
   3-Phospho-D-glyceroyl phosphate + H2O -> 3-Phospho-D-glycerate + H+ + phosphate  (cytoplasm)
   Genes: ECQ_RS0102265
   KEGG R01515; MetaNetX MNXR95410

16. Phosphoglycerate Kinase, EC 2.7.2.3
   3-Phospho-D-glycerate + ATP <-> 3-Phospho-D-glyceroyl phosphate + ADP  (cytoplasm)
   Genes: 863368.3.677_30.peg
   Rhea 14804; KEGG R01512; MetaNetX MNXR102538

17. Diphosphoglyceromutase, EC 5.4.2.4
   3-Phospho-D-glyceroyl phosphate <-> 2,3-bisphosphonato-D-glycerate(5-) + H+  (cytoplasm)
   Genes: ECQ_RS0103670
   MetaNetX MNXR97765

18. D-Glyceraldehyde-3-phosphate:NADP+ oxidoreductase(phosphorylating), EC 1.2.1.13, 1.2.1.59
   Glyceraldehyde 3-phosphate + NADP+ + phosphate <-> 3-Phospho-D-glyceroyl phosphate + H+ + NADPH  (cytoplasm)
   Genes: 863368.3.1261_12.peg
   MetaNetX MNXR50925

19. Phosphoglycerate Mutase, EC 5.4.2.1, 5.4.2.11, 5.4.2.12
   D-Glycerate 2-phosphate <-> 3-Phospho-D-glycerate  (cytoplasm)
   Genes: 863368.3.1546_33.peg or 863368.3.307_33.peg
   Rhea 15904; KEGG R01518; MetaNetX MNXR102547

20. aldose 1-epimerase (glucose), reversible, EC 5.1.3.3
   beta D-glucose <-> D-glucose  (cytoplasm)
   Genes: ECQ_RS0103030
   MetaNetX MNXR93728

21. Hexokinase (D-Glucose:ATP), EC 2.7.1.1, 2.7.1.2
   ATP + D-glucose -> ADP + D-Glucose 6-phosphate + H+  (cytoplasm)
   Genes: WP_003675699.1 or ECQ_RS0102185
   Rhea 17828; KEGG R00299; MetaNetX MNXR100612

22. alpha-D-Glucose 6-phosphate ketol-isomerase, EC 5.3.1.9
   D-Glucose 6-phosphate <-> beta-D-glucose 6-phosphate  (cytoplasm)
   Genes: ECQ_RS0107895 or WP_019253920.1
   MetaNetX MNXR69084

23. beta-D-Glucose 6-phosphate ketol-isomerase, EC 5.3.1.9
   beta-D-glucose 6-phosphate <-> D-Fructose 6-phosphate  (cytoplasm)
   Genes: WP_019253920.1 or ECQ_RS0107895
   MetaNetX MNXR82946

24. Phosphofructokinase, EC 2.7.1.11
   ATP + D-Fructose 6-phosphate -> ADP + D-Fructose 1,6-bisphosphate + H+  (cytoplasm)
   MetaNetX MNXR102507

25. Glucose-6-Phosphate Isomerase, EC 5.3.1.9
   D-Glucose 6-phosphate <-> D-Fructose 6-phosphate  (cytoplasm)
   Genes: 863368.3.1469_27.peg
   MetaNetX MNXR102535

26. phosphoglucomutase, EC 5.4.2.2
   beta D-Glucose 1-phosphate <-> beta-D-glucose 6-phosphate  (cytoplasm)
   Genes: ECQ_RS0108265 or WP_003670263.1 or ECQ_RS0106595 or ECQ_RS0106595 or WP_003670263.1 or ECQ_RS0108265
   MetaNetX MNXR6562

27. Phosphoglucomutase, EC 5.4.2.2, 5.4.2.5, 5.4.2.8
   D-Glucose 1-phosphate <-> D-Glucose 6-phosphate  (cytoplasm)
   Genes: WP_019253278.1 or ECQ_RS0106595 or WP_003670263.1 or ECQ_RS0108265
   KEGG R08639; MetaNetX MNXR102548

28. ATPD-glucose 6-phosphotransferase, EC 2.7.1.1
   ATP + beta D-glucose -> ADP + beta-D-glucose 6-phosphate + H+  (cytoplasm)
   Genes: ECQ_RS0102185 or WP_003675699.1
   MetaNetX MNXR5673

29. 3-Phospho-D-erythronate hydro-lyase
   3-Phospho-D-erythronate <-> H2O + Phosphoenol-4-deoxy-3-tetrulosonate  (cytoplasm)
   Genes: WP_003665315.1 or ECQ_RS0106645

30. Phosphofructokinase, EC 2.7.1.11
   ATP + D-Tagatose 6-phosphate -> ADP + H+ + D-Tagatose 1,6-biphosphate  (cytoplasm)
   Genes: ECQ_RS0102810 or ECQ_RS0107430 or ECQ_RS0105185 or WP_029507429.1 or ECQ_RS0101445
   MetaNetX MNXR4173